One subsystem of AGORA2 Bacillus mycoides BtB2 4, a genome-scale metabolic model of Bacillus mycoides BtB2 4, version 2.01: 16 reactions and 17 genes.

1. 4-amino-5-hydroxymethyl-2-methylpyrimidine synthetase
   5-amino-1-(5-phospho-D-ribosyl)imidazole + H2O → 4-Amino-5-hydroxymethyl-2-methylpyrimidine + glycolaldehyde + 0.5 O2 + phosphate  (cytosol)
   Genes: Bacillus_mycoides_BtB2_4__.RAST.CDS.5155
   MetaNetX MNXR80464

2. hydroxymethylpyrimidine kinase (ATP), EC 2.7.1.49
   4-Amino-5-hydroxymethyl-2-methylpyrimidine + ATP → 4-Amino-2-methyl-5-phosphomethylpyrimidine + ADP + H+  (cytosol)
   Genes: Bacillus_mycoides_BtB2_4__.RAST.CDS.593
   MetaNetX MNXR2985

3. phosphomethylpyrimidine kinase, EC 2.7.4.7
   4-Amino-2-methyl-5-phosphomethylpyrimidine + ATP → 2-Methyl-4-amino-5-hydroxymethylpyrimidine diphosphate + ADP  (cytosol)
   Genes: Bacillus_mycoides_BtB2_4__.RAST.CDS.593
   MetaNetX MNXR69768

4. thiamine-phosphate diphosphorylase, EC 2.5.1.3
   2-Methyl-4-amino-5-hydroxymethylpyrimidine diphosphate + 4-Methyl-5-(2-phosphoethyl)-thiazole + H+ → Diphosphate + Thiamin monophosphate  (cytosol)
   Genes: Bacillus_mycoides_BtB2_4__.RAST.CDS.298
   MetaNetX MNXR55960

5. thiamine-phosphate kinase, EC 2.7.4.16
   ATP + Thiamin monophosphate → ADP + Thiamine diphosphate  (cytosol)

6. Thiamine-phosphate diphosphorylase
   2-Methyl-4-amino-5-hydroxymethylpyrimidine diphosphate + 4-Methyl-5-[2-(phosphonooxy)ethyl]-1,3-thiazole-2-carboxylate + 2 H+ ⇌ CO2 + Diphosphate + Thiamin monophosphate  (cytosol)
   Genes: 1053197.3.294_5.peg

7. 4-amino-2-methyl-5-phosphomethylpyrimidine synthetase
   5-amino-1-(5-phospho-D-ribosyl)imidazole + H2O + NAD+ → 4-Amino-2-methyl-5-phosphomethylpyrimidine + 2 Formate + 3 H+ + NADH  (cytosol)
   MetaNetX MNXR68362

8. 4-amino-2-methyl-5-phosphomethylpyrimidine synthetase
   5-amino-1-(5-phospho-D-ribosyl)imidazole + S-Adenosyl-L-methionine → 4-Amino-2-methyl-5-phosphomethylpyrimidine + carbon monoxide + 5-Deoxyadenosine + Formate + 2 H+ + L-methionine  (cytosol)
   Genes: 1053197.3.5103_16.peg

9. Glycine oxidase, EC 1.4.3.19
   Glycine + O2 → Hydrogen peroxide + Iminoglycine  (cytosol)
   Genes: 1053197.3.585.peg
   MetaNetX MNXR94114

10. Thiazole synthase
   1-deoxy-D-xylulose 5-phosphate + Iminoglycine + Thiocarboxy-[ThiS protein] ⇌ 2-[(2R,5Z)-2-Carboxy-4-methylthiazol-5(2H)-ylidene]ethyl phosphate + 2 H2O + H+ + [ThiS protein]  (cytosol)
   Genes: 1053197.3.587.peg

11. Glycine oxidase, EC 1.4.3.19, 1.4.3.3
   Glycine + H2O + O2 → glyoxylate + Hydrogen peroxide + Ammonium  (cytosol)
   Genes: Bacillus_mycoides_BtB2_4__.RAST.CDS.589

12. tRNA uracil 4-sulfurtransferase
   Adenylyl-[ThiS protein] + S-sulfanylcysteine-[IscS protein] + NADPH ⇌ AMP + HS-[IscS protein] + NADP+ + Thiocarboxy-[ThiS protein]  (cytosol)
   Genes: 1053197.3.4533_21.peg

13. thiazole phosphate synthesis
   ATP + L-cysteine + 1-deoxy-D-xylulose 5-phosphate + L-tyrosine → 4-Hydroxy-benzyl alcohol + 4-Methyl-5-(2-phosphoethyl)-thiazole + L-alanine + AMP + CO2 + H2O + H+ + Diphosphate  (cytosol)
   Genes: Bacillus_mycoides_BtB2_4__.RAST.CDS.590 and Bacillus_mycoides_BtB2_4__.RAST.CDS.592 and unknown gene and Bacillus_mycoides_BtB2_4__.RAST.CDS.591 and (Bacillus_mycoides_BtB2_4__.RAST.CDS.4376 or Bacillus_mycoides_BtB2_4__.RAST.CDS.4342) and unknown gene
   MetaNetX MNXR69971

14. Thiamin Pyrophosphokinase (Ec 2.7.6.2)
   ATP + Thiamin → AMP + H+ + Thiamine diphosphate  (cytosol)
   Genes: Bacillus_mycoides_BtB2_4__.RAST.CDS.3790
   KEGG R00619; MetaNetX MNXR104886

15. thiaminase, EC 3.5.99.2
   H2O + Thiamin → 4-Amino-5-hydroxymethyl-2-methylpyrimidine + 4-Methyl-5-(2-hydroxyethyl)-thiazole + H+  (cytosol)
   Genes: Bacillus_mycoides_BtB2_4__.RAST.CDS.2564
   MetaNetX MNXR5106

16. hydroxyethylthiazole kinase, EC 2.7.1.50
   4-Methyl-5-(2-hydroxyethyl)-thiazole + ATP → 4-Methyl-5-(2-phosphoethyl)-thiazole + ADP + H+  (cytosol)
   Genes: Bacillus_mycoides_BtB2_4__.RAST.CDS.297
   MetaNetX MNXR2946

Genes: Bacillus_mycoides_BtB2_4__.RAST.CDS.5155, 1053197.3.5103_16.peg, 1053197.3.587.peg, 1053197.3.585.peg, Bacillus_mycoides_BtB2_4__.RAST.CDS.589, Bacillus_mycoides_BtB2_4__.RAST.CDS.297, Bacillus_mycoides_BtB2_4__.RAST.CDS.593, 1053197.3.4533_21.peg, Bacillus_mycoides_BtB2_4__.RAST.CDS.590, Bacillus_mycoides_BtB2_4__.RAST.CDS.592, Bacillus_mycoides_BtB2_4__.RAST.CDS.591, Bacillus_mycoides_BtB2_4__.RAST.CDS.4376, Bacillus_mycoides_BtB2_4__.RAST.CDS.4342, Bacillus_mycoides_BtB2_4__.RAST.CDS.3790, Bacillus_mycoides_BtB2_4__.RAST.CDS.2564, Bacillus_mycoides_BtB2_4__.RAST.CDS.298, 1053197.3.294_5.peg

Subsystem: Thiamine metabolism